L-ornithine biosynthesis I in an organism or community that the file does not name
Subsystem of C_scindens_ATCC35704 (cumbof/muODE), a genome-scale metabolic model of an organism or community that the file does not name. It holds 6 reactions and 6 genes.

reaction | equation | compartment | EC | gene rule | PMID
N2-Acetyl-L-ornithine amidohydrolase | H2O + N-Acetylornithine ⇌ Acetate + Ornithine | cytosol | 3.5.1.16 | CP036170_1_767 | -
N-acetyl-L-citrulline amidohydrolase | H2O + N-Acetyl-L-citrulline ⇌ Acetate + Citrulline | cytosol | 3.5.1.16 | CP036170_1_767 | -
N2-Acetyl-L-ornithine:2-oxoglutarate aminotransferase | 2-Oxoglutarate + N-Acetylornithine ⇌ L-Glutamate + 2-Acetamido-5-oxopentanoate | cytosol | 2.6.1.11 | CP036170_1_2250 | -
Acetyl-CoA:L-glutamate N-acetyltransferase | L-Glutamate + Acetyl-CoA → H+ + CoA + N-Acetyl-L-glutamate | cytosol | 2.3.1.1 | CP036170_1_2248 or CP036170_1_3164 | -
ATP:N-acetyl-L-glutamate 5-phosphotransferase | ATP + N-Acetyl-L-glutamate ⇌ ADP + n-acetylglutamyl-phosphate | cytosol | 2.7.2.8 | CP036170_1_2249 | -
N-acetyl-L-glutamate-5-semialdehyde:NADP+ 5-oxidoreductase (phosphrylating) | Phosphate + NADP + 2-Acetamido-5-oxopentanoate ⇌ H+ + NADPH + n-acetylglutamyl-phosphate | cytosol | 1.2.1.38 | CP036170_1_2246 | -

Genes: CP036170_1_2248, CP036170_1_3164, CP036170_1_767, CP036170_1_2250, CP036170_1_2249, CP036170_1_2246